Carotenoid biosynthesis - Candidatus Portiera aleyrodidarum BT-QVLC
KEGG pathway plo00906
Organism: Candidatus Portiera aleyrodidarum BT-QVLC (Prokaryotes > Bacteria > other Gammaproteobacteria > Portiera)
Derived from the reference map by orthology, which does not show that the pathway is active here.
Class: Metabolism > Metabolism of terpenoids and polyketides

[Lycopene biosynthesis, geranylgeranyl-PP => lycopene (module M00097, complete in this genome)]
1) Geranylgeranyl diphosphate => Prephytoene diphosphate. 2 Geranylgeranyl diphosphate <=> Diphosphate + Prephytoene diphosphate (R02065, EC 2.5.1.32). Catalysed by 15-cis-phytoene synthase: C548_252.
2) Prephytoene diphosphate => 15-cis-Phytoene. Prephytoene diphosphate <=> Diphosphate + 15-cis-Phytoene (R04218, EC 2.5.1.32). Catalysed by 15-cis-phytoene synthase: C548_252.
3) 15-cis-Phytoene => 15,9'-dicis-Phytofluene. Reaction R09653. No gene is listed for this step.
4) 15,9'-dicis-Phytofluene => 9,15,9'-tricis-zeta-Carotene. Reaction R09654. No gene is listed for this step.
5) 9,15,9'-tricis-zeta-Carotene => 9,9'-dicis-zeta-Carotene. Reaction R09655. No gene is listed for this step.
6) 9,9'-dicis-zeta-Carotene => 7,9,9'-tricis-Neurosporene. Reaction R09656. No gene is listed for this step.
7) 7,9,9'-tricis-Neurosporene => 7,9,7',9'-tetracis-Lycopene. Reaction R09658. No gene is listed for this step.
8) 7,9,7',9'-tetracis-Lycopene => Lycopene. Reaction R07512. No gene is listed for this step.
9) From the product of step 2: 15-cis-Phytoene => all-trans-Phytofluene. 15-cis-Phytoene + Acceptor <=> all-trans-Phytofluene + Reduced acceptor (R09692, EC 1.3.99.28, 1.3.99.29, 1.3.99.31). Catalysed by phytoene desaturase: C548_253.
10) all-trans-Phytofluene => all-trans-zeta-Carotene. all-trans-Phytofluene + Acceptor <=> all-trans-zeta-Carotene + Reduced acceptor (R04787, EC 1.3.99.28, 1.3.99.29, 1.3.99.31). Catalysed by phytoene desaturase: C548_253.
11) all-trans-zeta-Carotene => all-trans-Neurosporene. all-trans-zeta-Carotene + Reduced acceptor + Oxygen <=> all-trans-Neurosporene + 2 H2O + Acceptor (R04798, EC 1.3.99.26, 1.3.99.28, 1.3.99.31). Catalysed by phytoene desaturase: C548_253.
12) all-trans-Neurosporene => Lycopene. all-trans-Neurosporene + Reduced acceptor + Oxygen <=> Lycopene + Acceptor + 2 H2O (R04800, EC 1.3.99.26, 1.3.99.31). Catalysed by phytoene desaturase: C548_253.

[Zeaxanthin biosynthesis, lycopene => beta-carotene => zeaxanthin (module M01045, partly present)]
1) Lycopene <=> gamma-Carotene (R05341, EC 5.5.1.19). Catalysed by lycopene beta-cyclase: C548_251.
2) gamma-Carotene <=> beta-Carotene (R03824, EC 5.5.1.19). Catalysed by lycopene beta-cyclase: C548_251.
3) beta-Carotene => beta-Cryptoxanthin. Reaction R07558. No gene is listed for this step.
4) beta-Cryptoxanthin => Zeaxanthin. Reaction R07559. No gene is listed for this step.

[Further reactions]
  delta-Carotene <=> alpha-Carotene (R06962, EC 5.5.1.19). Catalysed by lycopene beta-cyclase: C548_251.
  Prephytoene diphosphate => 15-cis-Phytoene. Prephytoene diphosphate <=> all-trans-Phytoene + Diphosphate (R07270, EC 2.5.1.32). Catalysed by 15-cis-phytoene synthase: C548_252.
  all-trans-Neurosporene <=> beta-Zeacarotene (R04801, EC 5.5.1.19). Catalysed by lycopene beta-cyclase: C548_251.
  beta-Zeacarotene <=> 7,8-Dihydro-beta-carotene (R07856, EC 5.5.1.19). Catalysed by lycopene beta-cyclase: C548_251.

[Modules complete in this genome]
  Lycopene biosynthesis, geranylgeranyl-PP => lycopene (M00097)
